One subsystem of iRJ1321_auto (pwendering/respiration_modelling), a genome-scale metabolic model of an organism or community that the file does not name: 3 reactions.

Boundary reactions, chloroplast, leaves the system: Proton; Oxygen.
Boundary reactions, mitochondrion, leaves the system: Proton.

Subsystem: Demand